Organism: Mus musculus
Category: Metabolite Pathway / Metabolic
Propagated by homology from SMP0032574

## Summary
A triglyceride (TG, triacylglycerol, TAG, or triacylglyceride) is an ester derived from glycerol and three fatty acids. Triglycerides are the main constituents of body fat in humans and other animals, as well as vegetable fat. They are also present in the blood to enable the bidirectional transference of adipose fat and blood glucose from the liver, and are a major component of human skin oils (Wikipedia). De novo biosynthesis of triglycerides is also known as the phosphatidic acid pathway, and it is mainly associated with the liver and adipose tissue. All membrane-localized enzymes are coloured dark green in the image. First, dihydroxyacetone phosphate (or glycerone phosphate) from glycolysis is used by the cytosolic enzyme glycerol-3-phosphate dehydrogenase [NAD(+)] to synthesize sn-glycerol 3-phosphate. Second, the mitochondrial outer membrane enzyme glycerol-3-phosphate acyltransferase esterifies an acyl-group to the sn-1 position of sn-glycerol 3-phosphate to form 1-acyl-sn-glycerol 3-phosphate (lysophosphatidic acid or LPA). The next three steps are localized to the endoplasmic reticulum membrane. The enzyme 1-acyl-sn-glycerol-3-phosphate acyltransferase converts LPA into phosphatidic acid (1,2-diacyl-sn-glycerol 3-phosphate) by esterifying an acyl-group to the sn-2 position of the glycerol backbone. Next, magnesium-dependent phosphatidate phosphatase catalyzes the conversion of phosphatidic acid into diacylglycerol. Last, the enzyme diacylglycerol O-acyltransferase synthesizes triacylglycerol from diacylglycerol and a fatty acyl-CoA.

## Steps
1. NADH + Dihydroxyacetone phosphate + Hydrogen Ion => NAD + Glycerol 3-phosphate; catalyst: Glycerol-3-phosphate dehydrogenase [NAD(+)], cytoplasmic (Gpd1)
2. Myristoleoyl-CoA + Glycerol 3-phosphate => Coenzyme A + LPA(14:1(9Z)/0:0); catalyst: Glycerol-3-phosphate acyltransferase 1, mitochondrial (Gpam)
3. Transport: LPA(14:1(9Z)/0:0) [Mitochondrial Outer Membrane] => LPA(14:1(9Z)/0:0) [Endoplasmic Reticulum Membrane]
4. Meadoyl-CoA + LPA(14:1(9Z)/0:0) => Coenzyme A + PA(14:1(9Z)/20:3(5Z,8Z,11Z)); catalyst: 1-acyl-sn-glycerol-3-phosphate acyltransferase beta (Agpat2)
5. Water + PA(14:1(9Z)/20:3(5Z,8Z,11Z)) => DG(14:1(9Z)/20:3(5Z,8Z,11Z)/0:0) + Phosphate; catalyst: Phosphatidate phosphatase LPIN1 (Lpin1)
6. DG(14:1(9Z)/20:3(5Z,8Z,11Z)/0:0) + Dihomo-gamma-Linolenoyl-CoA => Coenzyme A + TG(14:1(9Z)/20:3(5Z,8Z,11Z)/20:3(8Z,11Z,14Z)); catalyst: Diacylglycerol O-acyltransferase 1 (Dgat1)

## Linked pathways
Glycolysis via Dihydroxyacetone phosphate

## Proteins
Diacylglycerol O-acyltransferase 1 (Dgat1, Q9Z2A7); Glycerol-3-phosphate acyltransferase 1, mitochondrial (Gpam, Q61586); Phosphatidate phosphatase LPIN1 (Lpin1, Q91ZP3); 1-acyl-sn-glycerol-3-phosphate acyltransferase beta (Agpat2, Q8K3K7); Glycerol-3-phosphate dehydrogenase [NAD(+)], cytoplasmic (Gpd1, P13707)

## Metabolites
Coenzyme A; DG(14:1(9Z)/20:3(5Z,8Z,11Z)/0:0); Dihomo-gamma-Linolenoyl-CoA; Dihydroxyacetone phosphate; Glycerol 3-phosphate; Hydrogen Ion; LPA(14:1(9Z)/0:0); Meadoyl-CoA; Myristoleoyl-CoA; NAD; NADH; PA(14:1(9Z)/20:3(5Z,8Z,11Z)); Phosphate; TG(14:1(9Z)/20:3(5Z,8Z,11Z)/20:3(8Z,11Z,14Z)); Water

## References
PMID 8944226, PMID 3027100, PMID 3755721, PMID 3015943, PMID 11792863, PMID 11138012, PMID 16141072

Pathway: De Novo Triacylglycerol Biosynthesis TG(14:1(9Z)/20:3(5Z,8Z,11Z)/20:3(8Z,11Z,14Z)) (SMP0064640, PW065650)